Histidine metabolism in Sarcina nov ERR171266
Subsystem of AGORA2 Sarcina nov ERR171266, a genome-scale metabolic model of Sarcina nov ERR171266, version 2.01. It holds 12 reactions and 14 genes.

1. ATP phosphoribosyltransferase, EC 2.4.2.17
   ATP + 5-Phospho-alpha-D-ribose 1-diphosphate → Diphosphate + 1-(5-Phosphoribosyl)-ATP  (cytosol)
   Genes: ERR171266.contigs.RAST.CDS.2163 or (unknown gene and ERR171266.contigs.RAST.CDS.2162)
   MetaNetX MNXR68424

2. phosphoribosyl-ATP pyrophosphatase, EC 3.6.1.31
   H2O + 1-(5-Phosphoribosyl)-ATP → H+ + Diphosphate + 1-(5-Phosphoribosyl)-AMP  (cytosol)
   Genes: (ERR171266.contigs.RAST.CDS.2171 or ERR171266.contigs.RAST.CDS.2170) and ERR171266.contigs.RAST.CDS.2170
   MetaNetX MNXR4426

3. phosphoribosyl-AMP cyclohydrolase, EC 3.5.4.19
   H2O + 1-(5-Phosphoribosyl)-AMP → 1-(5-Phosphoribosyl)-5-[(5-phosphoribosylamino)methylideneamino]imidazole-4-carboxamide  (cytosol)
   Genes: (ERR171266.contigs.RAST.CDS.2170 or ERR171266.contigs.RAST.CDS.2171) and ERR171266.contigs.RAST.CDS.2170
   MetaNetX MNXR4424

4. 1-(5-phosphoribosyl)-5-[(5-phosphoribosylamino)methylideneamino)imidazole-4-carboxamide isomerase, EC 5.3.1.16
   1-(5-Phosphoribosyl)-5-[(5-phosphoribosylamino)methylideneamino]imidazole-4-carboxamide ⇌ 5-[(5-phospho-1-deoxyribulos-1-ylamino)methylideneamino]-1-(5-phosphoribosyl)imidazole-4-carboxamide  (cytosol)
   Genes: ERR171266.contigs.RAST.CDS.2168
   MetaNetX MNXR4439

5. Imidazole-glycerol-3-phosphate synthase, EC 2.4.2.-
   L-glutamine + 5-[(5-phospho-1-deoxyribulos-1-ylamino)methylideneamino]-1-(5-phosphoribosyl)imidazole-4-carboxamide → 5-Amino-1-(5-Phospho-D-ribosyl)imidazole-4-carboxamide + D-erythro-1-(Imidazol-4-yl)glycerol 3-phosphate + L-glutamate + H+  (cytosol)
   Genes: ERR171266.contigs.RAST.CDS.2167 and ERR171266.contigs.RAST.CDS.2169
   MetaNetX MNXR31741

6. imidazoleglycerol-phosphate dehydratase, EC 4.2.1.19
   D-erythro-1-(Imidazol-4-yl)glycerol 3-phosphate → H2O + 3-(Imidazol-4-yl)-2-oxopropyl phosphate  (cytosol)
   Genes: ERR171266.contigs.RAST.CDS.2166
   MetaNetX MNXR3090

7. Histidinol-phosphate aminotransferase (EC 2.6.1.9)
   2-Oxoglutarate + L-Histidinol phosphate ⇌ L-glutamate + 3-(Imidazol-4-yl)-2-oxopropyl phosphate  (cytosol)
   Genes: unknown gene and ERR171266.contigs.RAST.CDS.2165
   MetaNetX MNXR31722

8. histidinol-phosphatase, EC 3.1.3.15
   H2O + L-Histidinol phosphate → L-Histidinol + phosphate  (cytosol)
   Genes: ERR171266.contigs.RAST.CDS.3374 or ERR171266.contigs.RAST.CDS.3293
   MetaNetX MNXR2969

9. L-histidinol:NAD+ oxidoreductase
   L-Histidinol + NAD+ ⇌ H+ + L-Histidinal + NADH  (cytosol)
   Genes: ERR171266.contigs.RAST.CDS.2164
   MetaNetX MNXR58251

10. L-histidinal:NAD+ oxidoreductase
   H2O + L-Histidinal + NAD+ → 2 H+ + L-histidine + NADH  (cytosol)
   Genes: ERR171266.contigs.RAST.CDS.2164
   MetaNetX MNXR59227

11. Imidazole Acetaldeyde Dehydrogenase, EC 1.2.1.3
   H2O + imidazole-4-acetaldehyde + NAD+ → 2 H+ + imidazol-4-ylacetate + NADH  (cytosol)
   Genes: ERR171266.contigs.RAST.CDS.1482
   Rhea 31062; KEGG R04065; MetaNetX MNXR95745

12. iad[c] amidohydrolase, EC 3.5.1.4
   H2O + Indole-3-acetamide → indole-3-acetate + Ammonium  (cytosol)
   Genes: ERR171266.contigs.RAST.CDS.3566
   MetaNetX MNXR81679

Genes: ERR171266.contigs.RAST.CDS.2163, ERR171266.contigs.RAST.CDS.2162, ERR171266.contigs.RAST.CDS.2164, ERR171266.contigs.RAST.CDS.3374, ERR171266.contigs.RAST.CDS.3293, ERR171266.contigs.RAST.CDS.2165, ERR171266.contigs.RAST.CDS.2167, ERR171266.contigs.RAST.CDS.2169, ERR171266.contigs.RAST.CDS.2166, ERR171266.contigs.RAST.CDS.1482, ERR171266.contigs.RAST.CDS.3566, ERR171266.contigs.RAST.CDS.2170, ERR171266.contigs.RAST.CDS.2171, ERR171266.contigs.RAST.CDS.2168